Path2Models BMID000000142437: alpha-Linolenic acid metabolism
Organism: Chlamydia trachomatis serovar G (strain G/11222)
1 reaction and 1 gene.
The model assigns no subsystems; reactions are grouped by the KEGG pathway of their KEGG reaction, so a group may be only a fragment of its pathway. Arrows are two-way because the pipeline did not curate directions.

1. R07902 (MNXR60559_i), EC 3.1.2.20, 3.2.1.-
   H2O + jasmonoyl-CoA <-> H(+) + CoA + (+)-7-iso-jasmonate  (intracellular)
   Genes: MetaCyc_GJU4_566_MONOMER